A KEGG organism pathway
Organism: Klebsiella sp. X13 (Prokaryotes > Bacteria > Enterobacteria > Klebsiella)
The steps and any description are KEGG's general ones. This genome's genes are matched to them by orthology.

Reactions:
  Malonyl-CoA + Acyl-carrier protein => Malonyl-[acyl-carrier protein]. Malonyl-CoA + Acyl-carrier protein <=> CoA + Malonyl-[acyl-carrier protein] (R01626, EC 2.3.1.39). Catalysed by [acyl-carrier-protein] S-malonyltransferase: fabD (DSD31_15820).
  Apo-[acyl-carrier protein] => Acyl-carrier protein. CoA + Apo-[acyl-carrier protein] <=> Adenosine 3',5'-bisphosphate + Acyl-carrier protein (R01625, EC 2.7.8.7). Catalysed by holo-[acyl-carrier protein] synthase: DSD31_06405; enterobactin synthetase component D / holo-[acyl-carrier protein] synthase: DSD31_18625.

Other genes on the map:
  /: holo-[acyl-carrier protein] synthase [EC:6.3.2.14 2.7.8.7]
  DSD31_01550: acyl carrier protein [K02078]
  DSD31_01555: acyl carrier protein [K02078]
  DSD31_15810: acyl carrier protein [K02078]

The pathway described above: Mycolic acid biosynthesis - Klebsiella sp. X13
KEGG pathway rao00074
Class: Metabolism > Lipid metabolism

Mycolic acids are alpha-alkyl, beta-hydroxy long-chain fatty acids, which are essential components of the cell walls of mycobacteria and related bacteria such as Nocardia and Rhodococcus. The structures of mycolic acids are composed of a meromycolic chain and an alpha-branch. Functional groups and carbon chain lengths vary depending on the genus, species and strain levels of bacteria. Corynebacteria also synthesize mycolic acids, called corynomycolic acids, which are shorter and less modified than mycobacterial mycolic acids. In mycobacteria, the biosynthetic pathway starts with de novo synthesis and elongation of fatty acids by FAS I and FAS II, respectively. FAS II products undergo further elongation, desaturation and modification to produce meromycolic acids, while carboxylation of very-long-chain acyl-CoA further elongated by FAS I yields carboxyacyl-CoA (alpha-branch). Mycolic beta-ketoester formed by condensation of the activated meromycolic chain and the carboxylated acyl chain, upon reduction, leads to the mature mycolate, TMM (trehalose monomycolate). Mycolyltransferase (Ag85) then catalyzes the transfer of a mycolate from TMM to the cell wall arabinogalactan and to other TMMs to form mAGP and TDM (trehalose dimycolate), respectively.
